One subsystem of Path2Models BMID000000141963, a genome-scale metabolic model of Aciduliprofundum boonei (strain DSM 19572 / T469): 30 reactions and 42 genes.
The model assigns no subsystems; reactions are grouped by the KEGG pathway of their KEGG reaction, so a group may be only a fragment of its pathway. Arrows are two-way because the pipeline did not curate directions.

1. Acetyl-CoA:acetyl-CoA C-acetyltransferase, EC 2.3.1.16, 2.3.1.9
   CoA + acetoacetyl-CoA(4-) ⇌ 2 acetyl-CoA(4-)  (intracellular)
   Genes: ABOO_RS01710 [Aboo_0339]

2. Acetate:CoA ligase (ADP-forming), EC 6.2.1.13
   CoA + acetate + ATP ⇌ acetyl-CoA(4-) + ADP + phosphate  (intracellular)
   Genes: ABOO_RS01625 [Aboo_0320] or MetaCyc_GJNL_328_MONOMER

3. pyruvate:ferredoxin 2-oxidoreductase (CoA-acetylating), EC 1.2.7.-, 1.2.7.1
   H(+) + CO(2) + reduced ferredoxin + acetyl-CoA(4-) ⇌ CoA + oxidized ferredoxin + pyruvate  (intracellular)
   Genes: ABOO_RS01520 [Aboo_0298] or ABOO_RS01525 [Aboo_0299] or ABOO_RS01530 [Aboo_0300] or porB [Aboo_0301] or ABOO_RS07255 [Aboo_1437] or porA [Aboo_1438] or ABOO_RS08010 [Aboo_1439] or ABOO_RS08015 [Aboo_1440] or hypD [Aboo_0169] or ABOO_RS02500 [Aboo_0496] or MetaCyc_GJNL_63_MONOMER or MetaCyc_GJNL_309_MONOMER or MetaCyc_GJNL_1485_MONOMER or MetaCyc_GJNL_308_MONOMER or MetaCyc_GJNL_1486_MONOMER

4. ATP:pyruvate 2-O-phosphotransferase, EC 2.7.1.40
   pyruvate + ATP ⇌ H(+) + ADP + phosphoenolpyruvate  (intracellular)
   Genes: pyk [Aboo_0946] or ndk [Aboo_1239] or MetaCyc_GJNL_975_MONOMER

5. GTP:oxaloacetate carboxy-lyase (adding GTP;phosphoenolpyruvate-forming), EC 4.1.1.32
   H(+) + oxaloacetate + GTP ⇌ CO(2) + GDP(2-) + phosphoenolpyruvate  (intracellular)
   Genes: ABOO_RS04455 [Aboo_0887] or MetaCyc_GJNL_912_MONOMER

6. ITP:oxaloacetate carboxy-lyase (adding ITP; phosphoenolpyruvate-forming), EC 4.1.1.32, 4.1.1.49
   H(+) + CO(2) + phosphoenolpyruvate + IDP ⇌ ITP(3-) + oxaloacetate  (intracellular)
   Genes: ABOO_RS04455 [Aboo_0887]

7. Pyruvate:carbon-dioxide ligase (ADP-forming), EC 6.4.1.1
   pyruvate + ATP + bicarbonate ⇌ H(+) + oxaloacetate + ADP + phosphate  (intracellular)
   Genes: ABOO_RS06220 [Aboo_1230] or ABOO_RS06885 [Aboo_1366]

8. oxaloacetate carboxy-lyase (pyruvate-forming), EC 1.1.1.38, 1.1.1.40, 4.1.1.-, 4.1.1.3
   H(+) + oxaloacetate ⇌ CO(2) + pyruvate  (intracellular)
   Genes: ABOO_RS06885 [Aboo_1366] or ABOO_RS06220 [Aboo_1230]

9. (S)-malate:NAD+ oxidoreductase (decarboxylating), EC 1.1.1.38, 1.1.1.39, 1.1.1.40, 4.1.1.3
   NAD(+) + (S)-malate ⇌ NADH(2-) + CO(2) + pyruvate  (intracellular)
   Genes: ABOO_RS04980 [Aboo_0985] or MetaCyc_GJNL_618_MONOMER or MetaCyc_GJNL_1017_MONOMER

10. ATP:oxaloacetate carboxy-lyase (transphosphorylating;phosphoenolpyruvate-forming), EC 4.1.1.49
   CO(2) + ADP + phosphoenolpyruvate ⇌ ATP + oxaloacetate  (intracellular)
   Genes: ABOO_RS04455 [Aboo_0887]

11. phosphate:oxaloacetate carboxy-lyase (adding phosphate;phosphoenolpyruvate-forming), EC 4.1.1.31
   H(+) + oxaloacetate + phosphate ⇌ CO(2) + H2O + phosphoenolpyruvate  (intracellular)
   Genes: ABOO_RS04455 [Aboo_0887]

12. pyruvate:thiamin diphosphate acetaldehydetransferase (decarboxylating), EC 1.2.4.1, 2.2.1.6, 4.1.1.1
   H(+) + H(+) + pyruvate + Thiamine diphosphate ⇌ CO(2) + 2-Hydroxyethyl-ThPP  (intracellular)
   Genes: ABOO_RS02500 [Aboo_0496] or ABOO_RS01520 [Aboo_0298] or ABOO_RS01525 [Aboo_0299] or ABOO_RS01530 [Aboo_0300] or porB [Aboo_0301] or ABOO_RS07255 [Aboo_1437] or porA [Aboo_1438] or ABOO_RS08010 [Aboo_1439] or ABOO_RS08015 [Aboo_1440]

13. R03270, EC 1.2.4.1
   H(+) + [Dihydrolipoyllysine-residue acetyltransferase] S-acetyldihydrolipoyllysine + Thiamine diphosphate ⇌ 2-Hydroxyethyl-ThPP + Enzyme N6-(lipoyl)lysine  (intracellular)
   Genes: ABOO_RS02500 [Aboo_0496] or ABOO_RS01520 [Aboo_0298] or ABOO_RS01525 [Aboo_0299] or ABOO_RS01530 [Aboo_0300] or porB [Aboo_0301] or ABOO_RS07255 [Aboo_1437] or porA [Aboo_1438] or ABOO_RS08010 [Aboo_1439] or ABOO_RS08015 [Aboo_1440]

14. enzyme N6-(dihydrolipoyl)lysine:NAD+ oxidoreductase, EC 1.8.1.4
   H(+) + NADH(2-) + Enzyme N6-(lipoyl)lysine ⇌ dihydrolipoylprotein + NAD(+)  (intracellular)
   Genes: ABOO_RS02500 [Aboo_0496] or ABOO_RS00310 [Aboo_0057] or ABOO_RS00315 [Aboo_0058] or ABOO_RS00320 [Aboo_0059] or ABOO_RS00325 [Aboo_0060] or ABOO_RS01520 [Aboo_0298] or ABOO_RS01525 [Aboo_0299] or ABOO_RS01530 [Aboo_0300] or porB [Aboo_0301] or ABOO_RS07255 [Aboo_1437] or porA [Aboo_1438] or ABOO_RS08010 [Aboo_1439] or ABOO_RS08015 [Aboo_1440]

15. acetyl-CoA:enzyme N6-(dihydrolipoyl)lysine S-acetyltransferase, EC 2.3.1.12
   dihydrolipoylprotein + acetyl-CoA(4-) ⇌ CoA + [Dihydrolipoyllysine-residue acetyltransferase] S-acetyldihydrolipoyllysine  (intracellular)
   Genes: ABOO_RS02500 [Aboo_0496] or ABOO_RS01520 [Aboo_0298] or ABOO_RS01525 [Aboo_0299] or ABOO_RS01530 [Aboo_0300] or porB [Aboo_0301] or ABOO_RS07255 [Aboo_1437] or porA [Aboo_1438] or ABOO_RS08010 [Aboo_1439] or ABOO_RS08015 [Aboo_1440]

16. (S)-lactaldehyde:NAD+ oxidoreductase, EC 1.2.1.-, 1.2.1.21, 1.2.1.22
   H2O + (S)-lactaldehyde + NAD(+) ⇌ 2 H(+) + NADH(2-) + (S)-lactate  (intracellular)

17. (S)-Lactate:NAD+ oxidoreductase, EC 1.1.1.27
   H(+) + NADH(2-) + pyruvate ⇌ (S)-lactate + NAD(+)  (intracellular)
   Genes: MetaCyc_GJNL_618_MONOMER

18. (S)-malate:NAD+ oxidoreductase, EC 1.1.1.299, 1.1.1.37, 1.1.1.38
   H(+) + NADH(2-) + oxaloacetate ⇌ NAD(+) + (S)-malate  (intracellular)

19. (S)-malate hydro-lyase (fumarate-forming), EC 4.2.1.2
   H2O + fumarate(2-) ⇌ (S)-malate  (intracellular)
   Genes: ABOO_RS05005 [Aboo_0990] or ABOO_RS05010 [Aboo_0991] or MetaCyc_GJNL_1022_MONOMER or MetaCyc_GJNL_1023_MONOMER

20. (S)-malate:NADP+ oxidoreductase, EC 1.1.1.299, 1.1.1.82
   H(+) + oxaloacetate + NADPH ⇌ NADP(+) + (S)-malate  (intracellular)
   Genes: MetaCyc_GJNL_618_MONOMER

21. (S)-Malate:NADP+ oxidoreductase(oxaloacetate-decarboxylating), EC 1.1.1.38, 1.1.1.39, 1.1.1.40, 4.1.1.3
   CO(2) + pyruvate + NADPH ⇌ NADP(+) + (S)-malate  (intracellular)
   Genes: MetaCyc_GJNL_618_MONOMER

22. ATP:pyruvate,phosphate phosphotransferase, EC 2.7.9.1
   pyruvate + ATP + phosphate ⇌ H(+) + diphosphate(3-) + AMP + phosphoenolpyruvate  (intracellular)
   Genes: ppdK [Aboo_0356] or MetaCyc_GJNL_366_MONOMER

23. NTP:pyruvate O2-phosphotransferase, EC 2.7.1.40
   pyruvate + ribonucleoside triphosphate ⇌ ribonucleoside diphosphate + phosphoenolpyruvate  (intracellular)
   Genes: pyk [Aboo_0946]

24. ATP:pyruvate,water phosphotransferase, EC 2.7.9.2
   H2O + pyruvate + ATP ⇌ 2 H(+) + AMP + phosphoenolpyruvate + phosphate  (intracellular)
   Genes: pyk [Aboo_0946] or MetaCyc_GJNL_366_MONOMER

25. Acetyl-CoA:formate C-acetyltransferase, EC 1.97.1.4, 2.3.1.54
   CoA + pyruvate ⇌ acetyl-CoA(4-) + formate  (intracellular)
   Genes: hypD [Aboo_0169] or ABOO_RS01520 [Aboo_0298] or ABOO_RS01525 [Aboo_0299] or ABOO_RS01530 [Aboo_0300] or porB [Aboo_0301] or ABOO_RS02500 [Aboo_0496] or ABOO_RS07255 [Aboo_1437] or porA [Aboo_1438] or ABOO_RS08010 [Aboo_1439] or ABOO_RS08015 [Aboo_1440] or MetaCyc_GJNL_174_MONOMER

26. acetyl-CoA:3-methyl-2-oxobutanoate C-acetyltransferase (thioester-hydrolysing, carboxymethyl-forming), EC 2.3.3.13, 4.1.3.12
   H2O + acetyl-CoA(4-) + 3-methyl-2-oxobutanoate ⇌ H(+) + CoA + (2S)-2-isopropylmalate(2-)  (intracellular)
   Genes: MetaCyc_GJNL_1272_MONOMER

27. acetyl-CoA:phosphate acetyltransferase, EC 2.3.1.8
   CoA + acetyl phosphate(2-) ⇌ acetyl-CoA(4-) + phosphate  (intracellular)

28. Acetyl phosphate phosphohydrolase, EC 3.6.1.7
   H2O + acetyl phosphate(2-) ⇌ H(+) + acetate + phosphate  (intracellular)
   Genes: ABOO_RS05905 [Aboo_1169]

29. ATP:acetate phosphotransferase, EC 2.7.2.1, 2.7.2.15
   acetyl phosphate(2-) + ADP ⇌ acetate + ATP  (intracellular)

30. Succinate:ubiquinone oxidoreductase, EC 1.3.5.1
   succinate(2-) + Ubiquinone ⇌ Ubiquinol + fumarate(2-)  (intracellular)
   Genes: ABOO_RS04965 [Aboo_0982]

Subsystem: Pyruvate metabolism